Organism: Mus musculus
Category: Metabolic
Propagated by homology from PW039356

Summary:
A triglyceride (TG, triacylglycerol, TAG, or triacylglyceride) is an ester derived from glycerol and three fatty acids. Triglycerides are the main constituents of body fat in humans and other animals, as well as vegetable fat. They are also present in the blood to enable the bidirectional transference of adipose fat and blood glucose from the liver, and are a major component of human skin oils. (Wikipedia) De novo biosynthesis of triglycerides is also known as the phosphatidic acid pathway, and it is mainly associated with the liver and adipose tissue. All membrane-localized enzymes are coloured dark green in the image. First, dihydroxyacetone phosphate (or glycerone phosphate) from glycolysis is used by the cytosolic enzyme glycerol-3-phosphate dehydrogenase [NAD(+)] to synthesize sn-glycerol 3-phosphate. Second, the mitochondrial outer membrane enzyme glycerol-3-phosphate acyltransferase esterifies an acyl-group to the sn-1 position of sn-glycerol 3-phosphate to form 1-acyl-sn-glycerol 3-phosphate (lysophosphatidic acid or LPA). The next three steps are localized to the endoplasmic reticulum membrane. The enzyme 1-acyl-sn-glycerol-3-phosphate acyltransferase converts LPA into phosphatidic acid (1,2-diacyl-sn-glycerol 3-phosphate) by esterifying an acyl-group to the sn-2 position of the glycerol backbone. Next, magnesium-dependent phosphatidate phosphatase catalyzes the conversion of phosphatidic acid into diacylglycerol. Last, the enzyme diacylglycerol O-acyltransferase synthesizes triacylglycerol from diacylglycerol and a fatty acyl-CoA.

Proteins:
Glycerol-3-phosphate dehydrogenase [NAD(+)], cytoplasmic (Gpd1, P13707)

Metabolites:
Anteisoheneicosanoyl-CoA; Coenzyme A; DG(a-21:0/i-14:0/0:0); Dihydroxyacetone phosphate; Glycerol 3-phosphate; Hydrogen Ion; Isotetradecanoyl-CoA; LysoPA(a-21:0/0:0); NAD; NADH; PA(a-21:0/i-14:0); Phosphate; Stearoyl-CoA; TG(a-21:0/i-14:0/18:0); Water

Reactions among these elements:
1. Dihydroxyacetone phosphate + NADH => Glycerol 3-phosphate + NAD; catalyst: Glycerol-3-phosphate dehydrogenase [NAD(+)], cytoplasmic (Gpd1)
2. Anteisoheneicosanoyl-CoA + Glycerol 3-phosphate => Coenzyme A + LysoPA(a-21:0/0:0); catalyst: Glycerol-3-phosphate acyltransferase (Gpam)
3. LysoPA(a-21:0/0:0) + Isotetradecanoyl-CoA => Coenzyme A + PA(a-21:0/i-14:0); catalyst: 1-Acyl-sn-glycerol-3-phosphate acyltransferase (Agpat2)
4. PA(a-21:0/i-14:0) + Water => DG(a-21:0/i-14:0/0:0) + Phosphate; catalyst: Phosphatidate phosphatase (Lpin1)
5. DG(a-21:0/i-14:0/0:0) + Stearoyl-CoA => TG(a-21:0/i-14:0/18:0) + Coenzyme A; catalyst: Diacylglycerol O-acyltransferase

Pathway: De Novo Triacylglycerol Biosynthesis TG(a-21:0/i-14:0/18:0) (PW148165)